Cardiolipin Biosynthesis CL(10:0/a-15:0/i-19:0/22:0) (PW181547)

Organism: Homo sapiens
Category: Metabolic

Summary
Cardiolipin (CL) is an important component of the inner mitochondrial membrane where it constitutes about 20% of the total lipid composition. It is essential for the optimal function of numerous enzymes that are involved in mitochondrial energy metabolism (Wikipedia). Cardiolipin biosynthesis occurs mainly in the mitochondria, but there also exists an alternative synthesis route for CDP-diacylglycerol that takes place in the endoplasmic reticulum. This second route may supplement this pathway. All membrane-localized enzymes are coloured dark green in the image. First, dihydroxyacetone phosphate (or glycerone phosphate) from glycolysis is used by the cytosolic enzyme glycerol-3-phosphate dehydrogenase [NAD(+)] to synthesize sn-glycerol 3-phosphate. Second, the mitochondrial outer membrane enzyme glycerol-3-phosphate acyltransferase esterifies an acyl-group to the sn-1 position of sn-glycerol 3-phosphate to form 1-acyl-sn-glycerol 3-phosphate (lysophosphatidic acid or LPA). Third, the enzyme 1-acyl-sn-glycerol-3-phosphate acyltransferase converts LPA into phosphatidic acid (PA or 1,2-diacyl-sn-glycerol 3-phosphate) by esterifying an acyl-group to the sn-2 position of the glycerol backbone. PA is then transferred to the inner mitochondrial membrane to continue cardiolipin synthesis. Fourth, magnesium-dependent phosphatidate cytidylyltransferase catalyzes the conversion of PA into CDP-diacylglycerol. Fifth, CDP-diacylglycerol--glycerol-3-phosphate 3-phosphatidyltransferase synthesizes phosphatidylglycerophosphate (PGP). Sixth, phosphatidylglycerophosphatase and protein-tyrosine phosphatase dephosphorylates PGP to form phosphatidylglycerol (PG). Last, cardiolipin synthase catalyzes the synthesis of cardiolipin by transferring a phosphatidyl group from a second CDP-diacylglycerol to PG. It requires a divalent metal cation cofactor.

References
PMID 16678169, PMID 21173190, PMID 22409430, PMID 16460752